Reactions with no subsystem in Lactococcus lactis subsp. cremoris (strain NZ9000)
Subsystem of Path2Models BMID000000142073, a genome-scale metabolic model of Lactococcus lactis subsp. cremoris (strain NZ9000). It holds 14 reactions and 22 genes.

reaction | equation | compartment | EC | gene rule | PMID
succinate:acceptor oxidoreductase | AH2 + fumarate(2-) <-> succinate(2-) + an oxidized electron acceptor | intracellular | 1.3.99.1 | LLNZ_07425 | -
R02508 | H(+) + succinate(2-) + cystathionine <-> L-cysteine zwitterion + O-succinyl-L-homoserinate(1-) | intracellular | 2.5.1.48 | LLNZ_11260 | -
O3-acetyl-L-serine:thiosulfate 2-amino-2-carboxyethyltransferase (reducing, L-cysteine-forming) | H(+) + thioredoxin + trioxidosulfanidosulfate(1-) + O-acetyl-L-serine zwitterion <-> thioredoxin disulfide + acetate + L-cysteine zwitterion + HSO(3)(-) | intracellular | 2.5.1.47, 2.5.1.49, 4.2.99.8 | LLNZ_02625 or LLNZ_09160 or LLNZ_00455 | -
citrate oxaloacetate-lyase (forming acetate from the pro-S carboxymethyl group of citrate) | citrate <-> acetate + oxaloacetate | intracellular | 4.1.3.6 | LLNZ_03280 | -
Cystathionine L-homocysteine-lyase (deaminating) | H2O + cystathionine <-> homocysteine zwitterion + NH4(+) + pyruvate | intracellular | 4.4.1.8 | LLNZ_09165 | -
2-Acetolactate pyruvate-lyase (carboxylating) | pyruvate + 2-Hydroxyethyl-ThPP <-> H(+) + 2-acetyllactate + Thiamine diphosphate | intracellular | 2.2.1.6 | LLNZ_06595 or LLNZ_06600 or LLNZ_06770 | -
pyruvate:NAD+ 2-oxidoreductase (CoA-acetylating) | CoA + pyruvate + NAD(+) <-> NADH(2-) + CO(2) + acetyl-CoA(4-) | intracellular | 1.2.1.-, 1.2.1.51, 1.2.4.1, 1.8.1.4, 2.3.1.12 | LLNZ_00350 or LLNZ_00355 or LLNZ_00360 or LLNZ_00365 or LLNZ_03250 | -
Acetyl-CoA:carbon-dioxide ligase (ADP-forming) | acetyl-CoA(4-) + Carboxybiotin-carboxyl-carrier protein <-> malonyl-CoA(5-) + Holo-[carboxylase] | intracellular | 6.4.1.2 | LLNZ_09170 or LLNZ_09175 or LLNZ_09180 or LLNZ_09190 | -
biotin-carboxyl-carrier-protein:carbon-dioxide ligase (ADP-forming) | ATP + bicarbonate + Holo-[carboxylase] <-> Carboxybiotin-carboxyl-carrier protein + ADP + phosphate | intracellular | 6.3.4.14 | LLNZ_09180 or LLNZ_09170 or LLNZ_09175 or LLNZ_09190 | -
2-Oxoglutarate dehydrogenase complex | CoA + 2-oxoglutarate + NAD(+) <-> NADH(2-) + CO(2) + succinyl-CoA(5-) | intracellular | 1.2.1.52, 1.2.4.2, 1.8.1.4, 2.3.1.61 | LLNZ_00350 | -
2-oxoglutarate:[dihydrolipoyllysine-residue succinyltransferase]-lipoyllysine 2-oxidoreductase (decarboxylating, acceptor-succinylating) | 2 H(+) + 2-oxoglutarate + Enzyme N6-(lipoyl)lysine <-> CO(2) + [Dihydrolipoyllysine-residue succinyltransferase] S-succinyldihydrolipoyllysine | intracellular | 1.2.4.2 | LLNZ_00350 | -
citrate hydroxymutase | isocitrate(3-) <-> citrate | intracellular | 4.2.1.3 | LLNZ_03285 | -
3-isopropylmalate dehydratase | (2S)-2-isopropylmalate(2-) <-> (2R,3S)-3-isopropylmalate(2-) | intracellular | 4.2.1.33 | LLNZ_06625 or LLNZ_06615 | -
BIOMASS_REACTION | glycine + L-tyrosine zwitterion + L-aspartate(1-) + L-lysinium(1+) + L-threonine zwitterion + L-isoleucine zwitterion + L-leucine zwitterion + L-valine zwitterion + L-argininium(1+) + L-asparagine zwitterion + glutamate(1-) + L-glutamine zwitterion + L-proline + L-histidine zwitterion + L-alanine zwitterion + L-serine + L-cysteine zwitterion + L-methionine zwitterion + L-phenylalanine + L-tryptophan zwitterion + AMP + GMP(3-) + CMP + UMP(2-) + dAMP + dGMP(2-) + dCMP(2-) + dTMP + glycogen + ATP -> ADP + phosphate + biomass | biomass | - | - | -